Carbon fixation in photosynthetic organisms - Lysobacter enzymogenes C3
KEGG pathway lez00710
Organism: Lysobacter enzymogenes C3 (Prokaryotes > Bacteria > other Gammaproteobacteria > Lysobacter)
The steps and any description are KEGG's general ones. This genome's genes are matched to them by orthology.
Class: Metabolism > Energy metabolism

[CAM (Crassulacean acid metabolism), dark (module M00168, complete in this genome)]
1. Phosphoenolpyruvate + CO2 => Oxaloacetate. Orthophosphate + Oxaloacetate <=> H2O + Phosphoenolpyruvate + CO2 (R00345, EC 4.1.1.31). Catalysed by phosphoenolpyruvate carboxylase: ppc (GLE_4845).
2. Oxaloacetate => (S)-Malate. (S)-Malate + NAD+ <=> Oxaloacetate + NADH + H+ (R00342, EC 1.1.1.37). Catalysed by malate dehydrogenase: mdh (GLE_3745).

[Reductive pentose phosphate cycle (Calvin cycle) (module M00165, partly present)]
1. CO2 + D-Ribulose 1,5-bisphosphate => 3-Phospho-D-glycerate. Reaction R00024. No gene is listed for this step.
2. 3-Phospho-D-glycerate => 3-Phospho-D-glyceroyl phosphate. ATP + 3-Phospho-D-glycerate <=> ADP + 3-Phospho-D-glyceroyl phosphate (R01512, EC 2.7.2.3). Catalysed by phosphoglycerate kinase: pgk (GLE_0977).
3. 3-Phospho-D-glyceroyl phosphate => D-Glyceraldehyde 3-phosphate. D-Glyceraldehyde 3-phosphate + Orthophosphate + NAD+ <=> 3-Phospho-D-glyceroyl phosphate + NADH + H+ (R01061, EC 1.2.1.12). Catalysed by glyceraldehyde 3-phosphate dehydrogenase (phosphorylating): gapA (GLE_0962).
4. D-Glyceraldehyde 3-phosphate <=> Glycerone phosphate (R01015, EC 5.3.1.1). Catalysed by triosephosphate isomerase (TIM): tpiA (GLE_2157).
5. D-Glyceraldehyde 3-phosphate + Glycerone phosphate => D-Fructose 1,6-bisphosphate. D-Fructose 1,6-bisphosphate <=> Glycerone phosphate + D-Glyceraldehyde 3-phosphate (R01068, EC 4.1.2.13). Catalysed by fructose-bisphosphate aldolase, class I: fba (GLE_0986).
6. D-Fructose 1,6-bisphosphate => D-Fructose 6-phosphate. D-Fructose 1,6-bisphosphate + H2O <=> D-Fructose 6-phosphate + Orthophosphate (R00762, EC 3.1.3.11). Catalysed by fructose-1,6-bisphosphatase I: fbp (GLE_5284).
7. D-Fructose 6-phosphate + D-Glyceraldehyde 3-phosphate <=> D-Erythrose 4-phosphate + D-Xylulose 5-phosphate (R01067, EC 2.2.1.1). Catalysed by transketolase: tktA (GLE_0948).
8. D-Erythrose 4-phosphate + Glycerone phosphate => Sedoheptulose 1,7-bisphosphate. Sedoheptulose 1,7-bisphosphate <=> Glycerone phosphate + D-Erythrose 4-phosphate (R01829, EC 4.1.2.13). Catalysed by fructose-bisphosphate aldolase, class I: fba.
9. From the product of step 7: D-Erythrose 4-phosphate + D-Fructose 6-phosphate => Sedoheptulose 7-phosphate + D-Glyceraldehyde 3-phosphate. Sedoheptulose 7-phosphate + D-Glyceraldehyde 3-phosphate <=> D-Erythrose 4-phosphate + D-Fructose 6-phosphate (R08575, EC 2.2.1.2). Catalysed by transaldolase: talA (GLE_4873).
10. From the product of step 8: Sedoheptulose 1,7-bisphosphate => Sedoheptulose 7-phosphate. Reaction R01845. No gene is listed for this step.
11. Sedoheptulose 7-phosphate + D-Glyceraldehyde 3-phosphate <=> D-Ribose 5-phosphate + D-Xylulose 5-phosphate (R01641, EC 2.2.1.1). Catalysed by transketolase: tktA.
12. D-Ribose 5-phosphate <=> D-Ribulose 5-phosphate (R01056, EC 5.3.1.6). Catalysed by ribose 5-phosphate isomerase A: rpiA (GLE_0882).
13. From the product of step 11: D-Xylulose 5-phosphate => D-Ribulose 5-phosphate. D-Ribulose 5-phosphate <=> D-Xylulose 5-phosphate (R01529, EC 5.1.3.1). Catalysed by ribulose-phosphate 3-epimerase: rpe (GLE_4288).
14. D-Ribulose 5-phosphate => D-Ribulose 1,5-bisphosphate. Reaction R01523. No gene is listed for this step.

[Further reactions]
* (S)-Malate <=> Pyruvate + CO2. (S)-Malate + NADP+ <=> Pyruvate + CO2 + NADPH + H+ (R00216, EC 1.1.1.40). Catalysed by malate dehydrogenase (oxaloacetate-decarboxylating)(NADP+): maeB (GLE_4777).

[Modules complete in this genome]
* CAM (Crassulacean acid metabolism), dark (M00168)
